AGORA2 Myroides odoratimimus CCUG 12901: Sulfur metabolism
Organism: Myroides odoratimimus CCUG 12901
4 reactions and 9 genes.
Reactions are grouped by the subsystem they have in other AGORA2 strains.

reaction | equation | compartment | EC | gene rule | PMID
SADT2: Sulfate adenyltransferase | ATP + GTP + H2O + sulfate → 5-adenylyl sulfate(2-) + GDP + phosphate + Diphosphate | cytoplasm | 2.7.7.4 | HMPREF9714_RS09660 and HMPREF9714_RS09665 | -
SULR: sulfite reductase (NADPH2) | 3 H2O + Hydrogen sulfide + 3 NADP+ ⇌ 5 H+ + 3 NADPH + Sulfite | cytoplasm | 1.8.2.2 | HMPREF9714_RS09635 and HMPREF9714_RS09640 | -
PAAMOR: AMP,sulfite:thioredoxin-disulfide oxidoreductase(adenosine-5-phosphosulfate-forming) | H2O + Phosphoadenosine phosphosulfate + Reduced thioredoxin → AMP + 2 H+ + phosphate + Sulfite + Oxidized thioredoxin | cytoplasm | 1.8.4.10 | (HMPREF9714_RS09670 or HMPREF9714_RS07275) and HMPREF9714_RS09670 | -
TRDRr: Thioredoxin reductase (EC 1.8.1.9) | H+ + NADPH + Oxidized thioredoxin ⇌ NADP+ + Reduced thioredoxin | cytoplasm | 1.8.1.9 | HMPREF9714_RS14805 or HMPREF9714_RS17325 or HMPREF9714_RS05675 | -

Genes: HMPREF9714_RS09670, HMPREF9714_RS07275, HMPREF9714_RS09660, HMPREF9714_RS09665, HMPREF9714_RS09635, HMPREF9714_RS09640, HMPREF9714_RS14805, HMPREF9714_RS17325, HMPREF9714_RS05675